Metabolic pathways - Epinephelus lanceolatus (giant grouper) (part 12 of 14)
KEGG pathway ely01100
Organism: Epinephelus lanceolatus (giant grouper) (Eukaryotes > Animals > Fishes > other Teleostei)
The steps and any description are KEGG's general ones. This genome's genes are matched to them by orthology.

Further reactions
* Glutathione <=> Cys-Gly. Glutathione + H2O <=> Cys-Gly + L-Glutamate (R00494, EC 3.4.19.13). Catalysed by gamma-glutamyltranspeptidase / glutathione hydrolase: 117253598, 117257446, ggt7 (117258759); gamma-glutamyltranspeptidase / glutathione hydrolase / leukotriene-C4 hydrolase: ggt5a (117252225), ggt1a (117252495), ggt1b (117270029), ggt5b (117270056).
* Cys-Gly <=> Glycine + L-Cysteine. Cys-Gly + H2O <=> L-Cysteine + Glycine (R00899, EC 3.4.11.1, 3.4.11.2). Catalysed by leucyl aminopeptidase: 117252952; aminopeptidase N: 117257196, 117260030, 117260903, 117261603, 117262297, anpeplb (117262368); cytosol aminopeptidase: lap3 (117254986).
* Glutathione <=> (5-L-Glutamyl)-L-amino acid. Glutathione + L-Amino acid <=> Cys-Gly + (5-L-Glutamyl)-L-amino acid (R01262, EC 2.3.2.2). Catalysed by gamma-glutamyltranspeptidase / glutathione hydrolase: 117253598, 117257446, ggt7; gamma-glutamyltranspeptidase / glutathione hydrolase / leukotriene-C4 hydrolase: ggt5a, ggt1a, ggt1b, ggt5b.
* (5-L-Glutamyl)-L-amino acid <=> 5-Oxoproline. (5-L-Glutamyl)-L-amino acid <=> 5-Oxoproline + L-Amino acid (R03749, EC 4.3.2.9). Catalysed by gamma-glutamylcyclotransferase: ggcta, ggctb.
* Glutathione <=> R-S-Glutathione. RX + Glutathione <=> Halide + R-S-Glutathione (R03522, EC 2.5.1.18). Catalysed by glutathione S-transferase: 117248013, 117248028, 117248550, 117248774, 117249424, gstt2 (117252168), gstt1a (117253230), gstt1b (117255713), 117258765, mgst2 (117261476), 117263708, 117263709, 117263710, mgst3b (117266882), mgst3a (117271687); glutathione S-transferase kappa 1: 117266307; glutathione transferase: lancl1 (117254661).
* R-S-Glutathione <=> R-S-Cysteinylglycine. R-S-Glutathione + H2O <=> R-S-Cysteinylglycine + L-Glutamate (R03916, EC 2.3.2.2). Catalysed by gamma-glutamyltranspeptidase / glutathione hydrolase: 117253598, 117257446, ggt7; gamma-glutamyltranspeptidase / glutathione hydrolase / leukotriene-C4 hydrolase: ggt5a, ggt1a, ggt1b, ggt5b.
* R-S-Cysteinylglycine <=> S-Substituted L-cysteine. R-S-Cysteinylglycine + H2O <=> S-Substituted L-cysteine + Glycine (R04951, EC 3.4.11.1, 3.4.11.2). Catalysed by leucyl aminopeptidase: 117252952; aminopeptidase N: 117257196, 117260030, 117260903, 117261603, 117262297, anpeplb; cytosol aminopeptidase: lap3.
* S-Substituted L-cysteine <=> S-Substituted N-acetyl-L-cysteine. Acetyl-CoA + S-Substituted L-cysteine <=> CoA + S-Substituted N-acetyl-L-cysteine (R04950, EC 2.3.1.80). Catalysed by N-acetyltransferase 8: 117256715, 117258832, 117266763.
* Glutathione disulfide <=> Glutathione. 2 Glutathione + NADP+ <=> Glutathione disulfide + NADPH + H+ (R00115, EC 1.8.1.7). Catalysed by glutathione reductase (NADPH): gsr (117261197).
* Glutathione <=> 5-Oxoproline + Cys-Gly. Glutathione <=> Cys-Gly + 5-Oxoproline (R11861, EC 4.3.2.7). Catalysed by glutathione-specific gamma-glutamylcyclotransferase: chac2 (117247127), 117266898, chac1 (117270409).
* Glutathione disulfide <=> Glutathione. Hydrogen peroxide + 2 Glutathione <=> Glutathione disulfide + 2 H2O (R00274, EC 1.11.1.9). Catalysed by glutathione peroxidase: gpx9 (117247488), gpx8 (117252262), gpx7 (117253661), gpx1a (117256420), gpx1b (117256713), gpx3 (117261004), gpx2 (117267350).
* Glutathione disulfide <=> Glutathione. Insulin + 2 Glutathione <=> Reduced insulin + Glutathione disulfide (R02824, EC 1.8.4.2). Catalysed by protein-disulfide reductase (glutathione): txndc12 (117271844).
* Glutathione disulfide <=> Glutathione. Lipid hydroperoxide + 2 Glutathione <=> Lipid + Glutathione disulfide + 2 H2O (R03167, EC 1.11.1.12). Catalysed by phospholipid-hydroperoxide glutathione peroxidase: gpx4a (117254152), 117272200.
* Glutathione disulfide <=> Glutathione. Protein dithiol + Glutathione disulfide <=> Protein disulfide + 2 Glutathione (R03915, EC 1.8.4.2). Catalysed by protein-disulfide reductase (glutathione): txndc12.
* Glutathione disulfide <=> Glutathione. 2 Glutathione + ROOH <=> Glutathione disulfide + H2O + ROH (R12578, EC 1.11.1.27). Catalysed by peroxiredoxin 6: prdx6, 117272300.
* Lc4Cer <=> 3'-isoLM1. CMP-N-acetylneuraminate + Lc4Cer <=> CMP + 3'-isoLM1 (R06153, EC 2.4.3.6). Catalysed by N-acetyllactosaminide alpha-2,3-sialyltransferase (sialyltransferase 6): st3gal3b (117271866); beta-galactoside alpha-2,3-sialyltransferase (sialyltransferase 4C): st3gal4 (117259950).
* Paragloboside <=> nLc5Cer. UDP-N-acetyl-D-glucosamine + Paragloboside <=> UDP + nLc5Cer (R05975, EC 2.4.1.149). Catalysed by N-acetyllactosaminide beta-1,3-N-acetylglucosaminyltransferase: b3gnt2b (117248529), b3gnt2a (117255069), 117261471, 117270134; beta-1,3-N-acetylglucosaminyltransferase 3: 117264498.
* nLc5Cer <=> nLc6Cer. UDP-D-galactose + nLc5Cer <=> UDP + nLc6Cer (R06033, EC 2.4.1.-). Catalysed by beta-1,4-galactosyltransferase 1: 117250533, 117250550, 117250570, b4galt1l, 117264448, 117264493, 117264494, 117265022, 117265080; beta-1,4-galactosyltransferase 3: b4galt3, 117265781; beta-1,4-galactosyltransferase 4: b4galt4.
* IV2Fuc-nLc4Cer <=> III3,IV2Fuc-nLc4Cer. GDP-L-fucose + IV2Fuc-nLc4Cer <=> GDP + III3,IV2Fuc-nLc4Cer (R06095, EC 2.4.1.152, 2.4.1.-). Catalysed by 4-galactosyl-N-acetylglucosaminide 3-alpha-L-fucosyltransferase: fut9a (117267621); galactoside alpha-1,3-fucosyltransferase 4: 117259552.
* Paragloboside <=> III3Fuc-nLc4Cer. GDP-L-fucose + Paragloboside <=> GDP + III3Fuc-nLc4Cer (R06025, EC 2.4.1.152, 2.4.1.-). Catalysed by 4-galactosyl-N-acetylglucosaminide 3-alpha-L-fucosyltransferase: fut9a; galactoside alpha-1,3-fucosyltransferase 4: 117259552.
* L-Fucose <=> L-Fucono-1,5-lactone. L-Fucose + NAD+ <=> L-Fucono-1,5-lactone + NADH + H+ (R08926, EC 1.1.1.122). Catalysed by D-threo-aldose 1-dehydrogenase: hsd17b14.
* Dolichyl diphosphate <=> Dolichyl phosphate. Dolichyl diphosphate + H2O <=> Dolichyl phosphate + Orthophosphate (R01004, EC 3.6.1.43). Catalysed by dolichyldiphosphatase: dolpp1 (117269330).
* Peptide <=> L-Proline. Peptide + H2O <=> L-Proline + Peptide (R00135, EC 3.4.11.5). Catalysed by cytosol aminopeptidase: lap3.
* Pyridoxal <=> Pyridoxal phosphate. Pyridoxal phosphate + H2O <=> Pyridoxal + Orthophosphate (R00173, EC 3.1.3.74). Catalysed by pyridoxal phosphatase: pdxp; pyridoxal phosphate phosphatase PHOSPHO2: phospho2.
* P1,P3-Bis(5'-adenosyl) triphosphate <=> ADP. P1,P3-Bis(5'-adenosyl) triphosphate + H2O <=> ADP + AMP (R00187, EC 3.6.1.29). Catalysed by bis(5'-adenosyl)-triphosphatase: fhit (117257435); ectonucleotide pyrophosphatase/phosphodiesterase family member 4: enpp4 (117249814).
* 4-Hydroxy-2-oxoglutarate <=> Glyoxylate. 4-Hydroxy-2-oxoglutarate <=> Pyruvate + Glyoxylate (R00470, EC 4.1.3.16). Catalysed by 4-hydroxy-2-oxoglutarate aldolase: hoga1.
* L-Asparagine <=> L-Aspartate. L-Asparagine + H2O <=> L-Aspartate + Ammonia (R00485, EC 3.5.1.1). Catalysed by L-asparaginase / beta-aspartyl-peptidase: asrgl1 (117247905), si:dkey-103j14.5 (117248003).
* L-Asparagine <=> L-Aspartate. ATP + L-Aspartate + L-Glutamine + H2O <=> AMP + Diphosphate + L-Asparagine + L-Glutamate (R00578, EC 6.3.5.4). Catalysed by asparagine synthase (glutamine-hydrolysing): asns (117263368).
* ITP <=> IDP. ITP + H2O <=> IDP + Orthophosphate (R00719, EC 3.6.1.5). Catalysed by apyrase: entpd1, entpd3.
* IDP <=> IMP. IDP + H2O <=> IMP + Orthophosphate (R00961, EC 3.6.1.5, 3.6.1.6, 3.6.1.64). Catalysed by apyrase: entpd1, entpd3; ectonucleoside triphosphate diphosphohydrolase 5/6: entpd6, entpd5a, entpd5b; soluble calcium-activated nucleotidase 1: cant1b, cant1a; ectonucleoside triphosphate diphosphohydrolase 4: entpd4; U8 snoRNA-decapping enzyme: 117257952.
* ITP <=> IMP. ITP + H2O <=> IMP + Diphosphate (R00720, EC 3.6.1.66). Catalysed by XTP/dITP diphosphohydrolase: itpa.
* ITP <=> IDP. ATP + IDP <=> ADP + ITP (R00722, EC 2.7.4.6). Catalysed by nucleoside-diphosphate kinase: 117247550, nme7, nme3, nme4, 117269096, nme6; adenylate/nucleoside-diphosphate kinase: ak9.
* Ethanol <=> Acetaldehyde. Ethanol + NADP+ <=> Acetaldehyde + NADPH + H+ (R00746, EC 1.1.1.2). Catalysed by alcohol dehydrogenase (NADP+): akr1a1a, akr1a1b.
* Ethanol <=> Acetaldehyde. Ethanol + NAD+ <=> Acetaldehyde + NADH + H+ (R00754, EC 1.1.1.1). Catalysed by S-(hydroxymethyl)glutathione dehydrogenase / alcohol dehydrogenase: 117250600, 117260478, 117261005, 117266820, 117266984, 117266985, 117266986, 117267274, 117267546.
* D-Sorbitol <=> D-Fructose. D-Sorbitol + NAD+ <=> D-Fructose + NADH + H+ (R00875, EC 1.1.1.14). Catalysed by L-iditol 2-dehydrogenase: sord.
* P1,P4-Bis(5'-uridyl) tetraphosphate <=> UTP. P1,P4-Bis(5'-uridyl) tetraphosphate + H2O <=> UTP + UMP (R00969, EC 3.6.1.17). Catalysed by bis(5'-nucleosidyl)-tetraphosphatase: nudt2.
* Dolichyl phosphate D-mannose <=> GDP-mannose + Dolichyl phosphate. GDP-mannose + Dolichyl phosphate <=> GDP + Dolichyl phosphate D-mannose (R01009, EC 2.4.1.83). Catalysed by dolichol-phosphate mannosyltransferase: dpm1 (117257933); dolichol phosphate-mannose biosynthesis regulatory protein: dpm2; dolichol-phosphate mannosyltransferase subunit 3: dpm3 (117263405).
* D-Ribose <=> D-Ribose 5-phosphate. ATP + D-Ribose <=> ADP + D-Ribose 5-phosphate (R01051, EC 2.7.1.15). Catalysed by ribokinase: rbks (117267424).
* ADP-ribose <=> D-Ribose 5-phosphate. ADP-ribose + H2O <=> AMP + D-Ribose 5-phosphate (R01054, EC 3.6.1.13, 3.6.1.53). Catalysed by manganese-dependent ADP-ribose/CDP-alcohol diphosphatase: adprm (117246741); ADP-ribose diphosphatase / 8-oxo-dGDP phosphatase / ADP-D-ribose pyrophosphorylase: nudt5 (117249003); ADP-ribose diphosphatase: nudt9 (117267954).
* Histamine <=> L-Histidine. L-Histidine <=> Histamine + CO2 (R01167, EC 4.1.1.22). Catalysed by histidine decarboxylase: hdc (117256878).
* P1,P4-Bis(5'-guanosyl) tetraphosphate <=> GTP. P1,P4-Bis(5'-guanosyl) tetraphosphate + H2O <=> GTP + GMP (R01232, EC 3.6.1.17). Catalysed by bis(5'-nucleosidyl)-tetraphosphatase: nudt2.
* 2-Oxosuccinamate <=> Oxaloacetate. 2-Oxosuccinamate + H2O <=> Oxaloacetate + Ammonia (R00348, EC 3.5.1.3). Catalysed by omega-amidase: nit2.
* Acyl-[acyl-carrier protein] <=> trans-2,3-Dehydroacyl-[acyl-carrier protein]. Acyl-[acyl-carrier protein] + NADP+ <=> trans-2,3-Dehydroacyl-[acyl-carrier protein] + NADPH + H+ (R01404, EC 1.3.1.-). Catalysed by fatty acid synthase, animal type: fasn; mitochondrial enoyl-[acyl-carrier protein] reductase / trans-2-enoyl-CoA reductase: mecr.
* D-Xylose <=> D-Xylonolactone. D-Xylose + NADP+ <=> D-Xylonolactone + NADPH + H+ (R01430, EC 1.1.1.179). Catalysed by dihydrodiol dehydrogenase / D-xylose 1-dehydrogenase (NADP): dhdh.2 (117251231), 117257557.
* D-Xylose <=> Xylitol. Xylitol + NADP+ <=> D-Xylose + NADPH + H+ (R01431, EC 1.1.1.21). Catalysed by aldehyde reductase: 117248943.
* D-Xylose <=> D-Xylulose (R01432, EC 5.3.1.5). Catalysed by xylose isomerase: 117265424.
* Cob(I)alamin <=> Cobamide coenzyme. ATP + Cob(I)alamin <=> Triphosphate + Cobamide coenzyme (R01492, EC 2.5.1.17). Catalysed by cob(I)alamin adenosyltransferase: mmab.
* Deoxycytidine <=> dCMP. dCMP + H2O <=> Deoxycytidine + Orthophosphate (R01664, EC 3.1.3.5, 3.1.3.89). Catalysed by 5'-nucleotidase: nt5m, nt5c2a, nt5c2b, 117261987, nt5c1aa, 117267608, nt5c2l1, 117270965; 5'-deoxynucleotidase: hddc2; 5'-nucleotidase: 117263040, 117263387, 117263428, 117266812, nt5e.
* Deoxycytidine <=> dCMP. ATP + Deoxycytidine <=> ADP + dCMP (R01666, EC 2.7.1.74). Catalysed by deoxycitidine/deoxyadenosine/deoxyguanosine kinase: zgc:110540, dck.
* Pyridoxal <=> 4-Pyridoxate. Pyridoxal + Oxygen + H2O <=> 4-Pyridoxate + Hydrogen peroxide (R01709, EC 1.2.3.1). Catalysed by aldehyde oxidase: aox6.
* Pyridoxal <=> Pyridoxamine. Pyridoxamine + H2O + Oxygen <=> Pyridoxal + Ammonia + Hydrogen peroxide (R01710, EC 1.4.3.5). Catalysed by pyridoxamine 5'-phosphate oxidase: pnpo.
* Pyridoxal <=> Pyridoxine. Pyridoxine + Oxygen <=> Pyridoxal + Hydrogen peroxide (R01711, EC 1.4.3.5). Catalysed by pyridoxamine 5'-phosphate oxidase: pnpo.
* (R)-S-Lactoylglutathione <=> (R)-Lactate. (R)-S-Lactoylglutathione + H2O <=> Glutathione + (R)-Lactate (R01736, EC 3.1.2.6). Catalysed by hydroxyacylglutathione hydrolase: 117268111.
* D-Sorbitol <=> alpha-D-Glucose. D-Sorbitol + NADP+ <=> alpha-D-Glucose + NADPH + H+ (R01787, EC 1.1.1.21). Catalysed by aldehyde reductase: 117248943.
* Sedoheptulose <=> Sedoheptulose 7-phosphate. ATP + Sedoheptulose <=> ADP + Sedoheptulose 7-phosphate (R01844, EC 2.7.1.14). Catalysed by sedoheptulokinase: shpk (117269954).
* D-Glucosamine <=> D-Glucosamine 6-phosphate. ATP + D-Glucosamine <=> ADP + D-Glucosamine 6-phosphate (R01961, EC 2.7.1.1). Catalysed by hexokinase: hk2, 117255022, hk1, 117255306, 117272382.
* Histamine <=> Imidazole-4-acetaldehyde. Histamine + Oxygen + H2O <=> Imidazole-4-acetaldehyde + Ammonia + Hydrogen peroxide (R02150, EC 1.4.3.22). Catalysed by diamine oxidase: aoc1.
* Imidazole-4-acetaldehyde <=> Imidazole-4-acetate. Imidazole-4-acetaldehyde + NAD+ + H2O <=> Imidazole-4-acetate + NADH + H+ (R04065, EC 1.2.1.3). Catalysed by aldehyde dehydrogenase (NAD+): aldh3a2b, aldh3a2a, 117260182, 117264679, aldh16a1; aldehyde dehydrogenase family 9 member A1: 117254436, 117254503, aldh9a1b; aldehyde dehydrogenase family 7 member A1: aldh7a1.
* Histamine <=> N-Methylhistamine. S-Adenosyl-L-methionine + Histamine <=> S-Adenosyl-L-homocysteine + N-Methylhistamine (R02155, EC 2.1.1.8). Catalysed by histamine N-methyltransferase: 117249266.
* N-Methylhistamine <=> Methylimidazole acetaldehyde. N-Methylhistamine + H2O + Oxygen <=> Methylimidazole acetaldehyde + Ammonia + Hydrogen peroxide (R04674, EC 1.4.3.22, 1.4.3.4). Catalysed by monoamine oxidase: maoa, 117269978; diamine oxidase: aoc1.
* Methylimidazole acetaldehyde <=> Methylimidazoleacetic acid. Methylimidazole acetaldehyde + NAD+ + H2O <=> Methylimidazoleacetic acid + NADH + H+ (R04996, EC 1.2.1.5). Catalysed by aldehyde dehydrogenase (NAD(P)+): aldh3b4, aldh3b1.
* 5alpha-Pregnane-3,20-dione <=> Progesterone. 5alpha-Pregnane-3,20-dione + NADP+ <=> Progesterone + NADPH + H+ (R02208, EC 1.3.1.22). Catalysed by 3-oxo-5-alpha-steroid 4-dehydrogenase 1: srd5a1; 3-oxo-5-alpha-steroid 4-dehydrogenase 2: srd5a2b, srd5a2a; 3-oxo-5-alpha-steroid 4-dehydrogenase 3 / polyprenol reductase: srd5a3.
* Prostaglandin H2 <=> Prostaglandin G2. Prostaglandin H2 + Acceptor + H2O <=> Prostaglandin G2 + Reduced acceptor (R00073, EC 1.14.99.1). Catalysed by prostaglandin-endoperoxide synthase 1: ptgs1 (117252052), 117269916; prostaglandin-endoperoxide synthase 2: ptgs2b (117254034).
* Prostaglandin G2 <=> Arachidonate. Arachidonate + 2 Oxygen <=> Prostaglandin G2 (R01590, EC 1.14.99.1). Catalysed by prostaglandin-endoperoxide synthase 1: ptgs1, 117269916; prostaglandin-endoperoxide synthase 2: ptgs2b.
* Arachidonate <=> Phosphatidylcholine. Phosphatidylcholine + H2O <=> 1-Acyl-sn-glycero-3-phosphocholine + Arachidonate (R01317, EC 3.1.1.4). Catalysed by secretory phospholipase A2: pla2g12b, pla2g12a, 117252739, 117252894, pla2g1b, 117255007, proca1, pla2g10, pla2g3, 117270055, 117270150; phospholipase B1, membrane-associated: 117270442; cytosolic phospholipase A2: pla2g4ab, 117268534; calcium-independent phospholipase A2: pla2g6; HRAS-like suppressor 3: 117266911.
* Arachidonate <=> 12(S)-HPETE. Arachidonate + Oxygen <=> 12(S)-HPETE (R01596, EC 1.13.11.31). Catalysed by arachidonate 12-lipoxygenase: alox12 (117272669).
* 12(S)-HPETE <=> Hepoxilin A3 (R07039, EC 5.4.4.7). Catalysed by hydroperoxy icosatetraenoate dehydratase/isomerase: 117271028.
* 12(S)-HPETE <=> Hepoxilin B3 (R07040, EC 5.4.4.7). Catalysed by hydroperoxy icosatetraenoate dehydratase/isomerase: 117271028.
* Arachidonate <=> 14,15-EET. Arachidonate + Oxygen + NADPH + H+ <=> 14,15-EET + NADP+ + H2O (R07048, EC 1.14.14.1). Catalysed by cytochrome P450 family 2 subfamily J: 117253502.
* 14,15-EET <=> 14,15-DHET. 14,15-EET + H2O <=> 14,15-DHET (R07108, EC 3.3.2.10). Catalysed by soluble epoxide hydrolase / lipid-phosphate phosphatase: ephx2.
* Arachidonate <=> 11,12-EET. Arachidonate + Oxygen + NADPH + H+ <=> 11,12-EET + NADP+ + H2O (R07050, EC 1.14.14.1). Catalysed by cytochrome P450 family 2 subfamily J: 117253502.
* 11,12-EET <=> 11,12-DHET. 11,12-EET + H2O <=> 11,12-DHET (R07109, EC 3.3.2.10). Catalysed by soluble epoxide hydrolase / lipid-phosphate phosphatase: ephx2.
* Arachidonate <=> 8,9-EET. Arachidonate + Oxygen + NADPH + H+ <=> 8,9-EET + NADP+ + H2O (R07051, EC 1.14.14.1). Catalysed by cytochrome P450 family 2 subfamily J: 117253502.
* 8,9-EET <=> 8,9-DHET. 8,9-EET + H2O <=> 8,9-DHET (R07110, EC 3.3.2.10). Catalysed by soluble epoxide hydrolase / lipid-phosphate phosphatase: ephx2.
* Arachidonate <=> 5,6-EET. Arachidonate + Oxygen + NADPH + H+ <=> 5,6-EET + NADP+ + H2O (R07052, EC 1.14.14.1). Catalysed by cytochrome P450 family 2 subfamily J: 117253502.
* 5,6-EET <=> 5,6-DHET. 5,6-EET + H2O <=> 5,6-DHET (R07111, EC 3.3.2.10). Catalysed by soluble epoxide hydrolase / lipid-phosphate phosphatase: ephx2.
* Arachidonate <=> 8(S)-HPETE. Arachidonate + Oxygen <=> 8(S)-HPETE (R07053, EC 1.13.11.-). Catalysed by arachidonate 15-lipoxygenase (second type) / 8-lipoxygenase (S-type): 117254602, 117254937.
* Prostaglandin H2 <=> Prostaglandin I2 (R02267, EC 5.3.99.4). Catalysed by prostacyclin synthase: ptgis (117257285), 117257379.
* Thromboxane A2 <=> Prostaglandin H2. Prostaglandin H2 <=> Thromboxane A2 (R02268, EC 5.3.99.5). Catalysed by thromboxane-A synthase: tbxas1 (117254019).
* Nicotinamide-beta-riboside <=> Nicotinamide. Nicotinamide-beta-riboside + Orthophosphate <=> Nicotinamide + alpha-D-Ribose 1-phosphate (R02294, EC 2.4.2.1). Catalysed by purine-nucleoside phosphorylase: pnp5a, pnp4a, pnp6, pnp4b, pnp5b.
* Nicotinamide-beta-riboside <=> Nicotinamide D-ribonucleotide. Nicotinamide D-ribonucleotide + H2O <=> Nicotinamide-beta-riboside + Orthophosphate (R02323, EC 3.1.3.5). Catalysed by 5'-nucleotidase: nt5m, nt5c2a, nt5c2b, 117261987, nt5c1aa, 117267608, nt5c2l1, 117270965; 5'-nucleotidase: 117263040, 117263387, 117263428, 117266812, nt5e.
* Nicotinamide D-ribonucleotide <=> NAD+. NAD+ + H2O <=> AMP + Nicotinamide D-ribonucleotide (R00103, EC 3.6.1.22, 3.6.1.9). Catalysed by ectonucleotide pyrophosphatase/phosphodiesterase family member 1/3: 117263020, enpp1; NAD+ diphosphatase: nudt13, nudt12.
* Nicotinamide D-ribonucleotide <=> NAD+. ATP + Nicotinamide D-ribonucleotide <=> Diphosphate + NAD+ (R00137, EC 2.7.7.1, 2.7.7.18). Catalysed by nicotinamide mononucleotide adenylyltransferase: nmnat1, nmnat2, nmnat3.
* Nicotinamide D-ribonucleotide <=> Nicotinamide. Nicotinamide D-ribonucleotide + Diphosphate <=> Nicotinamide + 5-Phospho-alpha-D-ribose 1-diphosphate (R01271, EC 2.4.2.12). Catalysed by nicotinamide phosphoribosyltransferase: nampt1 (117249213), nampt2 (117257049).
* Nicotinamide-beta-riboside <=> Nicotinamide D-ribonucleotide. ATP + Nicotinamide-beta-riboside <=> ADP + Nicotinamide D-ribonucleotide (R02324, EC 2.7.1.22). Catalysed by nicotinamide/nicotinate riboside kinase: nmrk1, mibp, mibp2, 117271609.
* Bilirubin <=> Bilirubin beta-diglucuronide. 2 UDP-glucuronate + Bilirubin <=> 2 UDP + Bilirubin beta-diglucuronide (R02389, EC 2.4.1.17). Catalysed by glucuronosyltransferase: 117247375, 117249239, 117251829, 117251992, 117252422, 117252423, 117252424, 117252425, 117252719, 117252720, 117253768, 117253776, 117262815, ugt5d1, 117267118, 117269264, 117269988, 117271876, ugt5g1.
* Bilirubin <=> Biliverdin. Bilirubin + NAD+ <=> Biliverdin + NADH + H+ (R02391, EC 1.3.1.24). Catalysed by biliverdin reductase: blvra (117271967); biliverdin reductase / flavin reductase: blvrb (117259444).
* Bilirubin <=> Biliverdin. Bilirubin + NADP+ <=> Biliverdin + NADPH + H+ (R02393, EC 1.3.1.24). Catalysed by biliverdin reductase: blvra; biliverdin reductase / flavin reductase: blvrb.
* Cysteamine <=> Hypotaurine. Cysteamine + Oxygen <=> Hypotaurine (R02467, EC 1.13.11.19). Catalysed by cysteamine dioxygenase: adoa (117247682), adob (117247798).
* Deoxycytidine <=> Deoxyuridine. Deoxycytidine + H2O <=> Deoxyuridine + Ammonia (R02485, EC 3.5.4.5). Catalysed by cytidine deaminase: cdab, 117265010, 117272712.
* Deoxyuridine <=> dUMP. ATP + Deoxyuridine <=> ADP + dUMP (R02099, EC 2.7.1.21). Catalysed by thymidine kinase: tk2, tk1.
* Deoxyuridine <=> dUMP. dUMP + H2O <=> Deoxyuridine + Orthophosphate (R02102, EC 3.1.3.5, 3.1.3.89). Catalysed by 5'-nucleotidase: nt5m, nt5c2a, nt5c2b, 117261987, nt5c1aa, 117267608, nt5c2l1, 117270965; 5'-deoxynucleotidase: hddc2; 5'-nucleotidase: 117263040, 117263387, 117263428, 117266812, nt5e.
* Deoxyuridine <=> Uracil. Deoxyuridine + Orthophosphate <=> Uracil + 2-Deoxy-D-ribose 1-phosphate (R02484, EC 2.4.2.3, 2.4.2.4, 2.4.2.1). Catalysed by uridine phosphorylase: upp2, 117265549, 117266220; thymidine phosphorylase: tymp; purine-nucleoside phosphorylase: pnp5a, pnp4a, pnp6, pnp4b, pnp5b.
* (R)-Lactaldehyde <=> Methylglyoxal. (R)-Lactaldehyde + NAD+ <=> Methylglyoxal + NADH + H+ (R02527, EC 1.1.1.79). Catalysed by glyoxylate/hydroxypyruvate reductase: grhprb, grhpra.
* (R)-S-Lactoylglutathione <=> Methylglyoxal. (R)-S-Lactoylglutathione <=> Glutathione + Methylglyoxal (R02530, EC 4.4.1.5). Catalysed by lactoylglutathione lyase: glo1 (117251646), 117270611.
* Prostaglandin F2alpha <=> Prostaglandin E2. Prostaglandin F2alpha + NADP+ <=> Prostaglandin E2 + NADPH + H+ (R02581, EC 1.1.1.184, 1.1.1.189). Catalysed by carbonyl reductase 1: cbr1.
* Prostaglandin E2 <=> Prostaglandin H2. Prostaglandin H2 <=> Prostaglandin E2 (R02265, EC 5.3.99.3). Catalysed by microsomal prostaglandin-E synthase 2: ptgesl (117251941); microsomal prostaglandin-E synthase 1: ptges (117269424); cytosolic prostaglandin-E synthase: ptges3a (117257650), 117258911.
* N-Trimethyl-2-aminoethylphosphonate <=> CMP-N-trimethyl-2-aminoethylphosphonate. CTP + N-Trimethyl-2-aminoethylphosphonate <=> Diphosphate + CMP-N-trimethyl-2-aminoethylphosphonate (R02590, EC 2.7.7.15). Catalysed by choline-phosphate cytidylyltransferase: 117264054, pcyt1ba, pcyt1aa.
* CMP-N-trimethyl-2-aminoethylphosphonate <=> Diacylglyceryl-N-trimethyl-2-aminoethylphosphonate. CMP-N-trimethyl-2-aminoethylphosphonate + 1,2-Diacyl-sn-glycerol <=> CMP + Diacylglyceryl-N-trimethyl-2-aminoethylphosphonate (R04922, EC 2.7.8.2). Catalysed by diacylglycerol cholinephosphotransferase: chpt1; choline/ethanolamine phosphotransferase: cept1b.
* beta-D-Fructose 2,6-bisphosphate <=> beta-D-Fructose 6-phosphate. beta-D-Fructose 2,6-bisphosphate + H2O <=> beta-D-Fructose 6-phosphate + Orthophosphate (R02731, EC 3.1.3.46). Catalysed by 6-phosphofructo-2-kinase / fructose-2,6-biphosphatase 3: pfkfb3 (117249334), 117249343; fructose-2,6-bisphosphatase: tigarb (117249022), tigara (117261610).
* beta-D-Fructose 6-phosphate <=> alpha-D-Glucose 6-phosphate. alpha-D-Glucose 6-phosphate <=> beta-D-Fructose 6-phosphate (R02740, EC 5.3.1.9). Catalysed by glucose-6-phosphate isomerase: gpib, gpia.
* 2-Deoxy-D-ribose 1-phosphate <=> 2-Deoxy-D-ribose 5-phosphate (R02749, EC 5.4.2.7). Catalysed by phosphoglucomutase / phosphopentomutase: pgm2.
* 2-Deoxy-D-ribose 5-phosphate <=> D-Glyceraldehyde 3-phosphate. 2-Deoxy-D-ribose 5-phosphate <=> D-Glyceraldehyde 3-phosphate + Acetaldehyde (R01066, EC 4.1.2.4). Catalysed by deoxyribose-phosphate aldolase: dera (117249553).
* 2-Deoxy-D-ribose 5-phosphate <=> Deoxyribose. 2-Deoxy-D-ribose 5-phosphate + ADP <=> Deoxyribose + ATP (R02750, EC 2.7.1.15). Catalysed by ribokinase: rbks.
* 3-Oxoacyl-[acyl-carrier protein] <=> (3R)-3-Hydroxyacyl-[acyl-carrier protein]. (3R)-3-Hydroxyacyl-[acyl-carrier protein] + NADP+ <=> 3-Oxoacyl-[acyl-carrier protein] + NADPH + H+ (R02767, EC 1.1.1.-). Catalysed by carbonyl reductase 4 / 3-oxoacyl-[acyl-carrier protein] reductase beta subunit: cbr4.
* (3R)-3-Hydroxyacyl-[acyl-carrier protein] <=> trans-2,3-Dehydroacyl-[acyl-carrier protein]. (3R)-3-Hydroxyacyl-[acyl-carrier protein] <=> trans-2,3-Dehydroacyl-[acyl-carrier protein] + H2O (R10208, EC 4.2.1.-). Catalysed by 3-hydroxyacyl-thioester dehydratase, animal type: 117256521.
* P1,P4-Bis(5'-xanthosyl) tetraphosphate <=> XTP. P1,P4-Bis(5'-xanthosyl) tetraphosphate + H2O <=> XTP + Xanthosine 5'-phosphate (R02805, EC 3.6.1.17). Catalysed by bis(5'-nucleosidyl)-tetraphosphatase: nudt2.
* XTP <=> Xanthosine 5'-phosphate. XTP + H2O <=> Xanthosine 5'-phosphate + Diphosphate (R02720, EC 3.6.1.66). Catalysed by XTP/dITP diphosphohydrolase: itpa.
* 21-Deoxycortisol <=> Cortisol. 21-Deoxycortisol + [Reduced NADPH---hemoprotein reductase] + Oxygen <=> Cortisol + [Oxidized NADPH---hemoprotein reductase] + H2O (R02838, EC 1.14.14.16). Catalysed by steroid 21-monooxygenase: cyp21a2.
* 5-Hydroxyindoleacetaldehyde <=> Serotonin. Serotonin + H2O + Oxygen <=> 5-Hydroxyindoleacetaldehyde + Ammonia + Hydrogen peroxide (R02908, EC 1.4.3.4). Catalysed by monoamine oxidase: maoa, 117269978.
* Pantetheine <=> Pantetheine 4'-phosphate. ATP + Pantetheine <=> ADP + Pantetheine 4'-phosphate (R02971, EC 2.7.1.33). Catalysed by type II pantothenate kinase: pank1a, pank2.
* Leukotriene B4 <=> Leukotriene A4. Leukotriene A4 + H2O <=> Leukotriene B4 (R03057, EC 3.3.2.6). Catalysed by leukotriene-A4 hydrolase: lta4h (117248953).
* Leukotriene A4 <=> 5(S)-HPETE. 5(S)-HPETE <=> Leukotriene A4 + H2O (R03058, EC 1.13.11.34). Catalysed by arachidonate 5-lipoxygenase: alox5a (117248563).
* 5(S)-HPETE <=> Arachidonate. Arachidonate + Oxygen <=> 5(S)-HPETE (R01595, EC 1.13.11.34). Catalysed by arachidonate 5-lipoxygenase: alox5a.
* 5(S)-HPETE <=> 5(S)-HETE. 2 Glutathione + 5(S)-HPETE <=> Glutathione disulfide + 5(S)-HETE + H2O (R07034, EC 1.11.1.12). Catalysed by phospholipid-hydroperoxide glutathione peroxidase: gpx4a, 117272200.
* 3-Mercaptolactate <=> Mercaptopyruvate. 3-Mercaptolactate + NAD+ <=> Mercaptopyruvate + NADH + H+ (R03104, EC 1.1.1.27). Catalysed by L-lactate dehydrogenase: ldhba, ldha, ldhbb.
* N-Formyl-L-aspartate <=> L-Aspartate. N-Formyl-L-aspartate + H2O <=> Formate + L-Aspartate (R00526, EC 3.5.1.15). Catalysed by aspartoacylase: aspa.
* 4-Trimethylammoniobutanal <=> 4-Trimethylammoniobutanoate. 4-Trimethylammoniobutanal + NAD+ + H2O <=> 4-Trimethylammoniobutanoate + NADH + H+ (R03283, EC 1.2.1.3, 1.2.1.47). Catalysed by aldehyde dehydrogenase (NAD+): aldh3a2b, aldh3a2a, 117260182, 117264679, aldh16a1; aldehyde dehydrogenase family 9 member A1: 117254436, 117254503, aldh9a1b; aldehyde dehydrogenase family 7 member A1: aldh7a1.
* 4-Trimethylammoniobutanoate <=> Carnitine. 4-Trimethylammoniobutanoate + 2-Oxoglutarate + Oxygen <=> Carnitine + Succinate + CO2 (R02397, EC 1.14.11.1). Catalysed by gamma-butyrobetaine dioxygenase: bbox1 (117258981).
* Pseudouridine <=> Pseudouridine 5'-phosphate. ATP + Pseudouridine <=> ADP + Pseudouridine 5'-phosphate (R03315, EC 2.7.1.83). Catalysed by pseudouridylate synthase / pseudouridine kinase: zgc:136858.
* D-myo-Inositol 1,3-bisphosphate <=> Inositol 1-phosphate. D-myo-Inositol 1,3-bisphosphate + H2O <=> Inositol 1-phosphate + Orthophosphate (R03330, EC 3.1.3.64). Catalysed by myotubularin: mtm1.
* Protein lysine <=> Procollagen 5-hydroxy-L-lysine. Protein lysine + 2-Oxoglutarate + Oxygen <=> Procollagen 5-hydroxy-L-lysine + Succinate + CO2 (R03376, EC 1.14.11.4). Catalysed by procollagen-lysine,2-oxoglutarate 5-dioxygenase 1: plod1a (117258858); procollagen-lysine,2-oxoglutarate 5-dioxygenase 2: plod2 (117264405); lysyl hydroxylase/galactosyltransferase/glucosyltransferase: plod3 (117245834).
* Procollagen 5-hydroxy-L-lysine <=> 5-(D-Galactosyloxy)-L-lysine-procollagen. UDP-alpha-D-galactose + Procollagen 5-hydroxy-L-lysine <=> UDP + 5-(D-Galactosyloxy)-L-lysine-procollagen (R03380, EC 2.4.1.50). Catalysed by collagen beta-1,O-galactosyltransferase: colgalt2b (117254438), 117255670, colgalt1a (117268438), cercam (117269374), colgalt2a (117272394); lysyl hydroxylase/galactosyltransferase/glucosyltransferase: plod3.
* 5-Phosphooxy-L-lysine <=> L-2-Aminoadipate 6-semialdehyde. 5-Phosphooxy-L-lysine + H2O <=> L-2-Aminoadipate 6-semialdehyde + Ammonia + Orthophosphate (R10270, EC 4.2.3.134). Catalysed by 5-phosphonooxy-L-lysine phospho-lyase: phykpl (117261023).
